Cardiolipin Biosynthesis CL(i-13:0/i-20:0/a-13:0/i-21:0) (SMP0059535, PW060474)

Organism: Homo sapiens
Category: Disease

Summary
Cardiolipin (CL) is an important component of the inner mitochondrial membrane where it constitutes about 20% of the total lipid composition. It is essential for the optimal function of numerous enzymes that are involved in mitochondrial energy metabolism. (Wikipedia) Cardiolipin biosynthesis occurs mainly in the mitochondria, but there also exists an alternative synthesis route for CDP-diacylglycerol that takes place in the endoplasmic reticulum. This second route may supplement this pathway. All membrane-localized enzymes are coloured dark green in the image. First, dihydroxyacetone phosphate (or glycerone phosphate) from glycolysis is used by the cytosolic enzyme glycerol-3-phosphate dehydrogenase [NAD(+)] to synthesize sn-glycerol 3-phosphate. Second, the mitochondrial outer membrane enzyme glycerol-3-phosphate acyltransferase esterifies an acyl-group to the sn-1 position of sn-glycerol 3-phosphate to form 1-acyl-sn-glycerol 3-phosphate (lysophosphatidic acid or LPA). Third, the enzyme 1-acyl-sn-glycerol-3-phosphate acyltransferase converts LPA into phosphatidic acid (PA or 1,2-diacyl-sn-glycerol 3-phosphate) by esterifying an acyl-group to the sn-2 position of the glycerol backbone. PA is then transferred to the inner mitochondrial membrane to continue cardiolipin synthesis. Fourth, magnesium-dependent phosphatidate cytidylyltransferase catalyzes the conversion of PA into CDP-diacylglycerol. Fifth, CDP-diacylglycerol--glycerol-3-phosphate 3-phosphatidyltransferase synthesizes phosphatidylglycerophosphate (PGP). Sixth, phosphatidylglycerophosphatase and protein-tyrosine phosphatase dephosphorylates PGP to form phosphatidylglycerol (PG). Last, cardiolipin synthase catalyzes the synthesis of cardiolipin by transferring a phosphatidyl group from a second CDP-diacylglycerol to PG. It requires a divalent metal cation cofactor. Newly synthesized cardiolipins undergo remodeling, a process carried out by the enzyme tafazzin. A mutated tafazzin gene disrupts this post-synthetic remodeling and causes Barth syndrome (BTHS), an X-linked human disease (PMID: 16973164). BTHS patients seem to lack acyl specificity and consequently, many potential cardiolipin species can exist (PMID: 16226238).

Steps
1. NADH + Dihydroxyacetone phosphate + Hydrogen Ion => NAD + Glycerol 3-phosphate; enzyme: Glycerol-3-phosphate dehydrogenase [NAD(+)], cytoplasmic (GPD1)
2. Isotridecanoyl-CoA + Glycerol 3-phosphate => Coenzyme A + LPA(i-13:0/0:0); enzyme: Glycerol-3-phosphate acyltransferase 1, mitochondrial (GPAM)
3. LPA(i-13:0/0:0) + Isoeicosanoyl-CoA => Coenzyme A + PA(i-13:0/i-20:0); enzyme: 1-acyl-sn-glycerol-3-phosphate acyltransferase epsilon (AGPAT5)
4. Cytidine triphosphate + PA(i-13:0/i-20:0) => CDP-DG(i-13:0/i-20:0) + Pyrophosphate; enzyme: Phosphatidate cytidylyltransferase 2 (CDS2); EC 2.7.7.41
5. CDP-DG(i-13:0/i-20:0) + Glycerol 3-phosphate => Cytidine monophosphate + PGP(i-13:0/i-20:0); enzyme: CDP-diacylglycerol--glycerol-3-phosphate 3-phosphatidyltransferase, mitochondrial (PGS1); EC 2.7.8.5
6. Water + PGP(i-13:0/i-20:0) => PG(i-13:0/i-20:0) + Phosphate; enzyme: Phosphatidylglycerophosphatase and protein-tyrosine phosphatase 1 (PTPMT1)
7. PG(i-13:0/i-20:0) + CDP-DG(a-13:0/i-21:0) => Cytidine monophosphate + CL(i-13:0/i-20:0/a-13:0/i-21:0); enzyme: Cardiolipin synthase (CRLS1)

Linked pathways
Glycolysis via Dihydroxyacetone phosphate

Proteins
Phosphatidate cytidylyltransferase 2 (CDS2, O95674); Cardiolipin synthase (CRLS1, Q9UJA2); CDP-diacylglycerol--glycerol-3-phosphate 3-phosphatidyltransferase, mitochondrial (PGS1, Q32NB8); Glycerol-3-phosphate acyltransferase 1, mitochondrial (GPAM, Q9HCL2); Glycerol-3-phosphate dehydrogenase [NAD(+)], cytoplasmic (GPD1, P21695); Phosphatidylglycerophosphatase and protein-tyrosine phosphatase 1 (PTPMT1, Q8WUK0); 1-acyl-sn-glycerol-3-phosphate acyltransferase epsilon (AGPAT5, Q9NUQ2)

Metabolites
CDP-DG(a-13:0/i-21:0); CDP-DG(i-13:0/i-20:0); CL(i-13:0/i-20:0/a-13:0/i-21:0); Coenzyme A; Cytidine monophosphate; Cytidine triphosphate; Dihydroxyacetone phosphate; Glycerol 3-phosphate; Hydrogen Ion; Isoeicosanoyl-CoA; Isotridecanoyl-CoA; LPA(i-13:0/0:0); NAD; NADH; PA(i-13:0/i-20:0); PG(i-13:0/i-20:0); PGP(i-13:0/i-20:0); Phosphate; Pyrophosphate; Water

References
PMID 16678169, PMID 21173190, PMID 22409430, PMID 18238778, PMID 16460752, PMID 24549054, PMID 7772607, PMID 14702039, PMID 17974005